Cardiolipin Biosynthesis CL(i-14:0/a-13:0/a-25:0/i-16:0) (SMP0060930, PW061880)

Organism: Homo sapiens
Category: Disease

Summary:
Cardiolipin (CL) is an important component of the inner mitochondrial membrane where it constitutes about 20% of the total lipid composition. It is essential for the optimal function of numerous enzymes that are involved in mitochondrial energy metabolism. (Wikipedia) Cardiolipin biosynthesis occurs mainly in the mitochondria, but there also exists an alternative synthesis route for CDP-diacylglycerol that takes place in the endoplasmic reticulum. This second route may supplement this pathway. All membrane-localized enzymes are coloured dark green in the image. First, dihydroxyacetone phosphate (or glycerone phosphate) from glycolysis is used by the cytosolic enzyme glycerol-3-phosphate dehydrogenase [NAD(+)] to synthesize sn-glycerol 3-phosphate. Second, the mitochondrial outer membrane enzyme glycerol-3-phosphate acyltransferase esterifies an acyl-group to the sn-1 position of sn-glycerol 3-phosphate to form 1-acyl-sn-glycerol 3-phosphate (lysophosphatidic acid or LPA). Third, the enzyme 1-acyl-sn-glycerol-3-phosphate acyltransferase converts LPA into phosphatidic acid (PA or 1,2-diacyl-sn-glycerol 3-phosphate) by esterifying an acyl-group to the sn-2 position of the glycerol backbone. PA is then transferred to the inner mitochondrial membrane to continue cardiolipin synthesis. Fourth, magnesium-dependent phosphatidate cytidylyltransferase catalyzes the conversion of PA into CDP-diacylglycerol. Fifth, CDP-diacylglycerol--glycerol-3-phosphate 3-phosphatidyltransferase synthesizes phosphatidylglycerophosphate (PGP). Sixth, phosphatidylglycerophosphatase and protein-tyrosine phosphatase dephosphorylates PGP to form phosphatidylglycerol (PG). Last, cardiolipin synthase catalyzes the synthesis of cardiolipin by transferring a phosphatidyl group from a second CDP-diacylglycerol to PG. It requires a divalent metal cation cofactor. Newly synthesized cardiolipins undergo remodeling, a process carried out by the enzyme tafazzin. A mutated tafazzin gene disrupts this post-synthetic remodeling and causes Barth syndrome (BTHS), an X-linked human disease (PMID: 16973164). BTHS patients seem to lack acyl specificity and consequently, many potential cardiolipin species can exist (PMID: 16226238).

Reactions and transport:
1. NADH + Dihydroxyacetone phosphate + Hydrogen Ion => NAD + Glycerol 3-phosphate; catalyst: Glycerol-3-phosphate dehydrogenase [NAD(+)], cytoplasmic (GPD1)
2. Isotetradecanoyl-CoA + Glycerol 3-phosphate => Coenzyme A + LPA(i-14:0/0:0); catalyst: Glycerol-3-phosphate acyltransferase 1, mitochondrial (GPAM)
3. LPA(i-14:0/0:0) + Anteisotridecanoyl-CoA => Coenzyme A + PA(i-14:0/a-13:0); catalyst: 1-acyl-sn-glycerol-3-phosphate acyltransferase epsilon (AGPAT5)
4. Cytidine triphosphate + PA(i-14:0/a-13:0) => CDP-DG(i-14:0/a-13:0) + Pyrophosphate; catalyst: Phosphatidate cytidylyltransferase 2 (CDS2); EC 2.7.7.41
5. CDP-DG(i-14:0/a-13:0) + Glycerol 3-phosphate => Cytidine monophosphate + PGP(i-14:0/a-13:0); catalyst: CDP-diacylglycerol--glycerol-3-phosphate 3-phosphatidyltransferase, mitochondrial (PGS1); EC 2.7.8.5
6. Water + PGP(i-14:0/a-13:0) => PG(i-14:0/a-13:0) + Phosphate; catalyst: Phosphatidylglycerophosphatase and protein-tyrosine phosphatase 1 (PTPMT1)
7. CDP-DG(a-25:0/i-16:0) + PG(i-14:0/a-13:0) => Cytidine monophosphate + CL(i-14:0/a-13:0/a-25:0/i-16:0); catalyst: Cardiolipin synthase (CRLS1)

Linked pathways:
Glycolysis via Dihydroxyacetone phosphate

Proteins:
Phosphatidate cytidylyltransferase 2 (CDS2, O95674); Cardiolipin synthase (CRLS1, Q9UJA2); CDP-diacylglycerol--glycerol-3-phosphate 3-phosphatidyltransferase, mitochondrial (PGS1, Q32NB8); Glycerol-3-phosphate acyltransferase 1, mitochondrial (GPAM, Q9HCL2); Glycerol-3-phosphate dehydrogenase [NAD(+)], cytoplasmic (GPD1, P21695); Phosphatidylglycerophosphatase and protein-tyrosine phosphatase 1 (PTPMT1, Q8WUK0); 1-acyl-sn-glycerol-3-phosphate acyltransferase epsilon (AGPAT5, Q9NUQ2)

Metabolites:
Anteisotridecanoyl-CoA; CDP-DG(a-25:0/i-16:0); CDP-DG(i-14:0/a-13:0); CL(i-14:0/a-13:0/a-25:0/i-16:0); Coenzyme A; Cytidine monophosphate; Cytidine triphosphate; Dihydroxyacetone phosphate; Glycerol 3-phosphate; Hydrogen Ion; Isotetradecanoyl-CoA; LPA(i-14:0/0:0); NAD; NADH; PA(i-14:0/a-13:0); PG(i-14:0/a-13:0); PGP(i-14:0/a-13:0); Phosphate; Pyrophosphate; Water

References:
PMID 16678169, PMID 21173190, PMID 22409430, PMID 18238778, PMID 16460752, PMID 24549054, PMID 7772607, PMID 14702039, PMID 17974005